One subsystem of Shewanella_sp_A9_bc55_testmultiplegenomes (TheMEMOLab/SalmonMicrobialGenomeAtlas_SMGA), a genome-scale metabolic model of an organism or community that the file does not name: 9 reactions and 9 genes.
The model file names no subsystems; reactions are grouped by the subsystem or pathway that their identifiers have in BiGG, VMH, KEGG or MetaCyc, so a group may be only a fragment of its pathway.

reaction | equation | compartment | EC | gene rule | PMID
GTP 7 8 8 9 dihydrolase diphosphate forming | 3 H2O + GTP → 3 H+ + Diphosphate + Formate + 2 5 Diamino 6 hydroxy 4 5 phosphoribosylamino pyrimidine | cytosol | 3.5.4.25 | Shewanella_sp._A9_bc55__testmultiplegenomes.RAST.CDS.1139 or Shewanella_sp._A9_bc55__testmultiplegenomes.RAST.CDS.4339 | -
2 5 Diamino 6 hydroxy 4 5 phosphoribosylamino pyrimidine 2 aminohydrolase | H2O + H+ + 2 5 Diamino 6 hydroxy 4 5 phosphoribosylamino pyrimidine → Ammonium + 5-Amino-6-(5'-phosphoribosylamino)uracil | cytosol | 3.5.4.26 | Shewanella_sp._A9_bc55__testmultiplegenomes.RAST.CDS.1632 or Shewanella_sp._A9_bc55__testmultiplegenomes.RAST.CDS.4337 | -
5 amino 6 5 phosphoribitylaminouracil NADP plus 1 oxidoreductase | NADP+ + 5-Amino-6-(5'-phosphoribitylamino)uracil ⇌ H+ + NADPH + 5-Amino-6-(5'-phosphoribosylamino)uracil | cytosol | 1.1.1.193 | Shewanella_sp._A9_bc55__testmultiplegenomes.RAST.CDS.4337 | -
D ribulose 5 phosphate formate lyase L 3 4 dihydroxybutan 2 one 4 phosphate forming | D-Ribulose 5-phosphate → H+ + Formate + 3,4-dihydroxy-2-butanone 4-phosphate | cytosol | 4.1.99.12 | Shewanella_sp._A9_bc55__testmultiplegenomes.RAST.CDS.4339 or Shewanella_sp._A9_bc55__testmultiplegenomes.RAST.CDS.2904 | -
5 amino 6 D ribitylaminouracil butanedionetransferase | 4-(1-D-Ribitylamino)-5-aminouracil + 3,4-dihydroxy-2-butanone 4-phosphate → 2 H2O + H+ + Phosphate + 6,7-Dimethyl-8-(1-D-ribityl)lumazine | cytosol | 2.5.1.78 | Shewanella_sp._A9_bc55__testmultiplegenomes.RAST.CDS.4340 | -
6 7 Dimethyl 8 1 D ribityllumazine 6 7 dimethyl 8 1 D ribityllumazine 2 3 butanediyltransferase | H+ + 2 6,7-Dimethyl-8-(1-D-ribityl)lumazine → Riboflavin + 4-(1-D-Ribitylamino)-5-aminouracil | cytosol | 2.5.1.9 | Shewanella_sp._A9_bc55__testmultiplegenomes.RAST.CDS.4338 or Shewanella_sp._A9_bc55__testmultiplegenomes.RAST.CDS.760 | -
ATP riboflavin 5 phosphotransferase | ATP + Riboflavin ⇌ H+ + ADP + FMN | cytosol | 2.7.1.26 | Shewanella_sp._A9_bc55__testmultiplegenomes.RAST.CDS.4222 | -
ATP FMN adenylyltransferase | ATP + FMN → Diphosphate + FAD | cytosol | 2.7.7.2 | Shewanella_sp._A9_bc55__testmultiplegenomes.RAST.CDS.4222 | -
2 5 diamino 6 ribitylamino 43H pyrimidinone 5 phosphate deaminase | H2O + H+ + 2,5-diamino-6-ribitylamino-4(3H)-pyrimidinone 5'-phosphate → Ammonium + 5-Amino-6-(5'-phosphoribitylamino)uracil | cytosol | 3.5.4.- | Shewanella_sp._A9_bc55__testmultiplegenomes.RAST.CDS.1632 or Shewanella_sp._A9_bc55__testmultiplegenomes.RAST.CDS.4337 | -

Genes: Shewanella_sp._A9_bc55__testmultiplegenomes.RAST.CDS.4338, Shewanella_sp._A9_bc55__testmultiplegenomes.RAST.CDS.760, Shewanella_sp._A9_bc55__testmultiplegenomes.RAST.CDS.4222, Shewanella_sp._A9_bc55__testmultiplegenomes.RAST.CDS.1139, Shewanella_sp._A9_bc55__testmultiplegenomes.RAST.CDS.4339, Shewanella_sp._A9_bc55__testmultiplegenomes.RAST.CDS.4337, Shewanella_sp._A9_bc55__testmultiplegenomes.RAST.CDS.1632, Shewanella_sp._A9_bc55__testmultiplegenomes.RAST.CDS.4340, Shewanella_sp._A9_bc55__testmultiplegenomes.RAST.CDS.2904

Subsystem: Riboflavin metabolism